Cardiolipin Biosynthesis CL(16:1(9Z)/18:1(9Z)/16:0/18:2(9Z,11Z)) (SMP0210027)

Organism: Homo sapiens
Category: Metabolite Pathway / Metabolic

Reactions among these elements
1. Dihydroxyacetone phosphate + NADH => Glycerol 3-phosphate + NAD; catalysed by Glycerol-3-phosphate dehydrogenase [NAD(+)], cytoplasmic (GPD1)
2. LysoPA(16:1(9Z)/0:0) + Oleoyl-CoA => PA(16:1(9Z)/18:1(9Z)) + Coenzyme A; catalysed by 1-Acyl-sn-glycerol-3-phosphate acyltransferase epsilon (AGPAT5)
3. Cytidine triphosphate + PA(16:1(9Z)/18:1(9Z)) => Pyrophosphate + CDP-DG(16:1(9Z)/18:1(9Z)); catalysed by Phosphatidate cytidylyltransferase 2 (CDS2)
4. CDP-DG(16:1(9Z)/18:1(9Z)) + Glycerol 3-phosphate => PGP(16:1(9Z)/18:1(9Z)) + Cytidine monophosphate; catalysed by CDP-diacylglycerol--glycerol-3-phosphate 3-phosphatidyltransferase, mitochondrial (PGS1)

Proteins
Glycerol-3-phosphate dehydrogenase [NAD(+)], cytoplasmic (GPD1, P21695); 1-Acyl-sn-glycerol-3-phosphate acyltransferase epsilon (AGPAT5, Q9NUQ2); Phosphatidate cytidylyltransferase 2 (CDS2, O95674); CDP-diacylglycerol--glycerol-3-phosphate 3-phosphatidyltransferase, mitochondrial (PGS1, Q32NB8); Phosphatidylglycerophosphatase and protein-tyrosine phosphatase 1 (PTPMT1, Q8WUK0); Cardiolipin synthase (CRLS1, Q9UJA2)

Metabolites
CDP-DG(16:1(9Z)/18:1(9Z)); Cytidine monophosphate; Cytidine triphosphate; Dihydroxyacetone phosphate; Glycerol 3-phosphate; LysoPA(16:1(9Z)/0:0); NAD; NADH; Oleoyl-CoA; PA(16:1(9Z)/18:1(9Z)); PG(16:0/16:0); PGP(16:1(9Z)/18:1(9Z))

Summary
Cardiolipin (CL) is an important component of the inner mitochondrial membrane where it constitutes about 20% of the total lipid composition. It is essential for the optimal function of numerous enzymes that are involved in mitochondrial energy metabolism (Wikipedia). Cardiolipin biosynthesis occurs mainly in the mitochondria, but there also exists an alternative synthesis route for CDP-diacylglycerol that takes place in the endoplasmic reticulum. This second route may supplement this pathway. All membrane-localized enzymes are coloured dark green in the image. First, dihydroxyacetone phosphate (or glycerone phosphate) from glycolysis is used by the cytosolic enzyme glycerol-3-phosphate dehydrogenase [NAD(+)] to synthesize sn-glycerol 3-phosphate. Second, the mitochondrial outer membrane enzyme glycerol-3-phosphate acyltransferase esterifies an acyl-group to the sn-1 position of sn-glycerol 3-phosphate to form 1-acyl-sn-glycerol 3-phosphate (lysophosphatidic acid or LPA). Third, the enzyme 1-acyl-sn-glycerol-3-phosphate acyltransferase converts LPA into phosphatidic acid (PA or 1,2-diacyl-sn-glycerol 3-phosphate) by esterifying an acyl-group to the sn-2 position of the glycerol backbone. PA is then transferred to the inner mitochondrial membrane to continue cardiolipin synthesis. Fourth, magnesium-dependent phosphatidate cytidylyltransferase catalyzes the conversion of PA into CDP-diacylglycerol. Fifth, CDP-diacylglycerol--glycerol-3-phosphate 3-phosphatidyltransferase synthesizes phosphatidylglycerophosphate (PGP). Sixth, phosphatidylglycerophosphatase and protein-tyrosine phosphatase dephosphorylates PGP to form phosphatidylglycerol (PG). Last, cardiolipin synthase catalyzes the synthesis of cardiolipin by transferring a phosphatidyl group from a second CDP-diacylglycerol to PG. It requires a divalent metal cation cofactor.

References
PMID 16678169, PMID 21173190, PMID 22409430, PMID 16460752, PMID 24549054, PMID 7772607, PMID 14702039, PMID 17974005